AGORA2 Ruminococcus sp 5 1 39BFAA: Pentose and glucuronate interconversions
Organism: Ruminococcus sp 5 1 39BFAA
7 reactions and 9 genes.

- L-arabinitol + NADP+ ⇌ L-arabinose + H+ + NADPH in the cytosol. L-arabinitol:NADP oxidoreductase (EC 1.1.1.21), encoded by 457412.4.peg.502.
- L-arabinose ⇌ L-Ribulose in the cytosol. L-arabinose isomerase (EC 5.3.1.4), encoded by 457412.4.peg.3358.
- 2-Dehydro-3-deoxy-D-gluconate + ATP → 2-Dehydro-3-deoxy-D-gluconate 6-phosphate + ADP + H+ in the cytosol. 2-dehydro-3-deoxygluconokinase (EC 2.7.1.178, 2.7.1.45), encoded by 457412.4.peg.1585 or 457412.4.peg.1775 or 457412.4.peg.1781.
- D-Mannonate + NAD+ ⇌ D-Fructuronate + H+ + NADH in the cytosol. Mannonate oxidoreductase (EC 1.1.1.57), encoded by 457412.4.peg.2157.
- L-Ribulose 5-phosphate ⇌ L-Xylulose 5-phosphate in the cytosol. L-ribulose-5-phosphate 3-epimerase (EC 5.1.3.22, 5.-.-.-), encoded by 457412.4.2330_38.peg.
- L-Ribulose 5-phosphate ⇌ D-xylulose 5-phosphate(2-) in the cytosol. L-ribulose-phosphate 4-epimerase (EC 5.1.3.4), encoded by 457412.4.peg.3136.
- ATP + L-xylulose ⇌ ADP + H+ + L-Xylulose 1-phosphate in the cytosol. Rhamnulokinase (EC 2.7.1.5), encoded by 457412.4.peg.1841.

Genes: 457412.4.peg.502, 457412.4.peg.3358, 457412.4.peg.1585, 457412.4.peg.1775, 457412.4.peg.1781, 457412.4.peg.2157, 457412.4.2330_38.peg, 457412.4.peg.3136, 457412.4.peg.1841